One subsystem of The Consensus Genome-Scale Metabolic Model of Yeast (hongzhonglu/digital_cell_course), a genome-scale metabolic model of Saccharomyces cerevisiae S288C: 11 reactions and 4 genes.

reaction | equation | compartment | EC | gene rule | PMID
4-nitrophenyl phosphate phosphohydrolase | H2O + 4-nitrophenyl phosphate <=> H+ + phosphate + 4-nitrophenol | cytoplasm | 3.1.3.41 | PHO13 [YDL236W] | -
Fatty aldehyde dehydrogenase HFD1 (EC 1.2.1.3) | H2O + NAD + trans-3-Chloroallyl aldehyde <=> 2 H+ + NADH + trans-3-Chloroacrylic acid | cytoplasm | 1.2.1.3 | HFD1 [YMR110C] | -
Fatty aldehyde dehydrogenase HFD1 (EC 1.2.1.3) | H2O + NAD + cis-3-Chloroallyl aldehyde <=> 2 H+ + NADH + cis-3-Chloroacrylic acid | cytoplasm | 1.2.1.3 | HFD1 [YMR110C] | -
Chloroacetaldehyde:NAD+ oxidoreductase | H2O + NAD + Chloroacetaldehyde <=> 2 H+ + NADH + Chloroacetic acid | cytoplasm | 1.2.1.3 | HFD1 [YMR110C] | -
Aldehyde:NAD+ oxidoreductase | H2O + NAD + Perillyl aldehyde <=> 2 H+ + NADH + Perillic acid | cytoplasm | 1.2.1.3 | HFD1 [YMR110C] | -
beta-glucosidase (methyl-alpha-D-glucoside) | H2O + methyl alpha-D-glucopyranoside <=> D-glucose + methanol | cytoplasm | 3.2.1.21 | - | -
arabinose reductase (D-arabinose) | D-arabinose + H+ + NADPH => NADP(+) + D-arabinitol | cytoplasm | - | - | -
D-arabinose 1-dehydrogenase (NADP) | D-arabinose + NADP(+) => D-arabinono-1,4-lactone + H+ + NADPH | cytoplasm | 1.1.1.117 | ARA1 [YBR149W] | -
D-arabinono-1,4-lactone oxidase | D-arabinono-1,4-lactone + oxygen => dehydro-D-arabinono-1,4-lactone + H+ + hydrogen peroxide | cytoplasm | 1.1.3.37 | ALO1 [YML086C] | 10508108
Carboxylic ester hydrolases | acetate + H+ + Hydroquinone => H2O + 4-hydroxyphenyl acetate | cytoplasm | 3.1.1.-, 3.1.1.2 | - | -
3-oxopropanoate carboxy-lyase | H+ + 3-oxopropanoate => acetaldehyde + CO2 | cytoplasm | 4.1.1.-, 4.2.1.155 | - | -

Genes: ALO1, ARA1, PHO13, HFD1

Subsystem: Alternate carbon metabolism